One subsystem of Lactobacillus aviarius strain UMNLAv9 (Tjmoutinho/Lactobacillus), a genome-scale metabolic model of Ligilactobacillus aviarius: 4 reactions and 3 genes.
The model file names no subsystems; reactions are grouped by the subsystem or pathway that their identifiers have in BiGG, VMH, KEGG or MetaCyc, so a group may be only a fragment of its pathway.

1. Methylthioadenosine methylthioribohydrolase, EC 3.2.2.16, 3.2.2.9
   H2O + 5-Methylthioadenosine ⇌ Adenine + 5-Methylthio-D-ribose  (cytosol)
   Genes: 1606__SBML_DOT3SBML_DOT__peg_._900 and 1606__SBML_DOT3SBML_DOT__peg_._900

2. S-Adenosyl-L-homocysteine homocysteinylribohydrolase, EC 3.2.2.9
   H2O + S-Adenosyl-homocysteine ⇌ Adenine + S-Ribosylhomocysteine  (cytosol)
   Genes: 1606__SBML_DOT3SBML_DOT__peg_._900 and 1606__SBML_DOT3SBML_DOT__peg_._900

3. ATP:L-methionine S-adenosyltransferase, EC 2.5.1.6
   H2O + ATP + L-Methionine → Phosphate + PPi + S-Adenosyl-L-methionine + H+  (cytosol)
   Genes: 1606__SBML_DOT3SBML_DOT__peg_._1015

4. 3-Mercaptolactate:NAD+ oxidoreductase, EC 1.1.1.27
   NAD + 3-Mercaptolactate ⇌ NADH + H+ + Mercaptopyruvate  (cytosol)
   Genes: 1606__SBML_DOT3SBML_DOT__peg_._145

Subsystem: Cysteine and methionine metabolism